A KEGG organism pathway
Organism: Janthinobacterium sp. 17J80-10 (Prokaryotes > Bacteria > Betaproteobacteria > Janthinobacterium)
Genes are placed on KEGG's reference pathway by orthology. The organism may not use every step.

## Genes
- EKL02_08560: long-chain fatty acid--CoA ligase [K01897; EC 6.2.1.3]
- EKL02_17275: long-chain-fatty-acid--CoA ligase [K01897; EC 6.2.1.3]
- EKL02_14625: NADP-dependent isocitrate dehydrogenase [K00031; EC 1.1.1.42]
- EKL02_01945: hydroxymethylglutaryl-CoA lyase [K01640; EC 4.1.3.4]
- EKL02_02915: hydroxymethylglutaryl-CoA lyase [K01640; EC 4.1.3.4]
- EKL02_06200: hydroxymethylglutaryl-CoA lyase [K01640; EC 4.1.3.4]
- EKL02_02095: catalase [K03781; EC 1.11.1.6]
- EKL02_04965: superoxide dismutase family protein [K04565; EC 1.15.1.1]
- sodB (EKL02_14915): superoxide dismutase [Fe] [K04564; EC 1.15.1.1]

This pathway is Peroxisome - Janthinobacterium sp. 17J80-10.
KEGG pathway jaj04146
Class: Cellular Processes > Transport and catabolism

Peroxisomes are essential organelles that play a key role in redox signalling and lipid homeostasis. They contribute to many crucial metabolic processes such as fatty acid oxidation, biosynthesis of ether lipids and free radical detoxification. The biogenesis of peroxisomes starts with the early peroxins PEX3, PEX16 and PEX19 and proceeds via several steps. The import of membrane proteins into peroxisomes needs PEX19 for recognition, targeting and insertion via docking at PEX3. Matrix proteins in the cytosol are recognized by peroxisomal targeting signals (PTS) and transported to the docking complex at the peroxisomal membrane. Peroxisomes' deficiencies lead to severe and often fatal inherited peroxisomal disorders (PD). PDs are usually classified in two groups. The first group is disorders of peroxisome biogenesis which include Zellweger syndrome, and the second group is single peroxisomal enzyme deficiencies.
